One subsystem of Bacteroides fragilis 638R (maitevs/proyecto_redes), a genome-scale metabolic model of Bacteroides fragilis 638R: 4 reactions and 5 genes.
The model file names no subsystems; reactions are grouped by the subsystem or pathway that their identifiers have in BiGG, VMH, KEGG or MetaCyc, so a group may be only a fragment of its pathway.

- Water + Stachyose <=> D-Galactose + Raffinose in the cytosol. A-galactosidase (stachyose), encoded by 862962_26_peg_1512 or 862962_26_peg_284 or 862962_26_peg_290 or 862962_26_peg_4462 or 862962_26_peg_560.
- Arabinotriose + 2 Water => 3 L-arabinose in the periplasm. Arabinotriose arabinosidase, periplasmatic, no gene assigned.
- 3 Water + Xylooligosaccharide, xylotetraose => 4 Aldehydo-D-xylose in the cytosol. Xylotetraose degradation, no gene assigned.
- Arabinoxylan + 53 Water => 18 L-arabinose + 3 D-Galactose + 3 D-glucose + 30 Aldehydo-D-xylose in the periplasm. Arabinoxylan degradation, gut microbiota specific, periplasmatic, no gene assigned.

Subsystem: Plant polysaccharide degradation